AGORA 1.03 Micrococcus luteus NCTC 2665: Cholesterol metabolism
Organism: Micrococcus luteus NCTC 2665
3 reactions and 3 genes.

1. Dimethylallyltranstransferase (DMATT), EC 2.5.1.1
   Dimethylallyl diphosphate + Isopentenyl diphosphate => Geranyl diphosphate + Diphosphate  (cytosol)
   Genes: g.1629.peg.288 and g.1629.peg.288 and g.1629.peg.288 and (g.1629.peg.1860 or g.1629.peg.288)

2. Geranyltranstransferase (GRTT), EC 2.5.1.10
   Geranyl diphosphate + Isopentenyl diphosphate => Farnesyl diphosphate + Diphosphate  (cytosol)
   Genes: ((g.1629.peg.1860 or g.1629.peg.288) and g.1629.peg.288 and g.1629.peg.288 and g.1629.peg.288) or g.1629.peg.288

3. Farnesyltranstransferase (FRTT), EC 2.5.1.29
   Farnesyl diphosphate + Isopentenyl diphosphate => 2-trans,6-trans,10-trans-geranylgeranyl diphosphate(3-) + Diphosphate  (cytosol)
   Genes: g.1629.peg.288 or (g.1629.peg.288 or g.1629.peg.1860) or g.1629.peg.1747

Genes: g.1629.peg.288, g.1629.peg.1860, g.1629.peg.1747